A KEGG organism pathway
Organism: Yersinia pseudotuberculosis 1 (Prokaryotes > Bacteria > Enterobacteria > Yersinia) (part 4 of 9)
Derived from the reference map by orthology, which does not show that the pathway is active here.

## Reaction sequence 37
Step 5: N-Formyl-L-glutamate <=> L-Glutamate. N-Formyl-L-glutamate + H2O <=> Formate + L-Glutamate (R00525, EC 3.5.1.68). Catalysed by N-formylglutamate deformylase: hutG (BZ23_1522).

## Reaction sequence 38
Step 1: L-Aspartate <=> Iminoaspartate. L-Aspartate + Oxygen <=> Iminoaspartate + Hydrogen peroxide (R00481, EC 1.4.3.16). Catalysed by L-aspartate oxidase: nadB (BZ23_2481).
Step 2: Iminoaspartate <=> Quinolinate. Quinolinate + 2 H2O + Orthophosphate <=> Iminoaspartate + Glycerone phosphate (R04292, EC 2.5.1.72). Catalysed by quinolinate synthase: nadA (BZ23_753).
Step 3: Quinolinate <=> Nicotinate D-ribonucleotide. Nicotinate D-ribonucleotide + Diphosphate + CO2 <=> Quinolinate + 5-Phospho-alpha-D-ribose 1-diphosphate (R03348, EC 2.4.2.19). Catalysed by nicotinate-nucleotide pyrophosphorylase (carboxylating): nadC (BZ23_185).
Step 4: Nicotinate D-ribonucleotide <=> Deamino-NAD+. ATP + Nicotinate D-ribonucleotide <=> Diphosphate + Deamino-NAD+ (R03005, EC 2.7.7.1, 2.7.7.18). Catalysed by nicotinate-nucleotide adenylyltransferase: nadD (BZ23_628); HTH-type transcriptional regulator, transcriptional repressor of NAD biosynthesis genes: nadR (BZ23_63).
Step 5: Deamino-NAD+ <=> NAD+. ATP + Deamino-NAD+ + L-Glutamine + H2O <=> AMP + Diphosphate + NAD+ + L-Glutamate (R00257, EC 6.3.5.1). Catalysed by NAD+ synthase (glutamine-hydrolysing): nadE (BZ23_2456).

## Reaction sequence 39
Step 1: L-Valine <=> 3-Methyl-2-oxobutanoic acid. Reaction R01214 (ilvE), as in step 5 of reaction sequence 7.
Step 2: 3-Methyl-2-oxobutanoic acid <=> 2-Dehydropantoate. 5,10-Methylenetetrahydrofolate + 3-Methyl-2-oxobutanoic acid + H2O <=> Tetrahydrofolate + 2-Dehydropantoate (R01226, EC 2.1.2.11). Catalysed by 3-methyl-2-oxobutanoate hydroxymethyltransferase: panB (BZ23_207).
Step 3: 2-Dehydropantoate <=> (R)-Pantoate. (R)-Pantoate + NADP+ <=> 2-Dehydropantoate + NADPH + H+ (R02472, EC 1.1.1.169). Catalysed by 2-dehydropantoate 2-reductase: BZ23_465.
Step 4: New starting compound: L-Aspartate <=> beta-Alanine. L-Aspartate <=> beta-Alanine + CO2 (R00489, EC 4.1.1.11). Catalysed by aspartate 1-decarboxylase: panD (BZ23_205).
Step 5: (R)-Pantoate + beta-Alanine <=> Pantothenate. ATP + (R)-Pantoate + beta-Alanine <=> AMP + Diphosphate + Pantothenate (R02473, EC 6.3.2.1). Catalysed by pantoate--beta-alanine ligase: panC (BZ23_206).

## Reaction sequence 40
Step 1: Pantothenate <=> D-4'-Phosphopantothenate. ATP + Pantothenate <=> ADP + D-4'-Phosphopantothenate (R03018, EC 2.7.1.33). Catalysed by type I pantothenate kinase: coaA (BZ23_3908).
Step 2: D-4'-Phosphopantothenate <=> (R)-4'-Phosphopantothenoyl-L-cysteine. CTP + D-4'-Phosphopantothenate + L-Cysteine <=> CMP + Diphosphate + (R)-4'-Phosphopantothenoyl-L-cysteine (R04231, EC 6.3.2.5). Catalysed by phosphopantothenoylcysteine decarboxylase / phosphopantothenate---cysteine ligase: coaBC (BZ23_3661).
Step 3: (R)-4'-Phosphopantothenoyl-L-cysteine <=> Pantetheine 4'-phosphate. (R)-4'-Phosphopantothenoyl-L-cysteine <=> Pantetheine 4'-phosphate + CO2 (R03269, EC 4.1.1.36). Catalysed by phosphopantothenoylcysteine decarboxylase / phosphopantothenate---cysteine ligase: coaBC.
Step 4: Pantetheine 4'-phosphate <=> Dephospho-CoA. ATP + Pantetheine 4'-phosphate <=> Diphosphate + Dephospho-CoA (R03035, EC 2.7.7.3). Catalysed by pantetheine-phosphate adenylyltransferase: coaD (BZ23_3666).
Step 5: Dephospho-CoA <=> CoA. ATP + Dephospho-CoA <=> ADP + CoA (R00130, EC 2.7.1.24). Catalysed by dephospho-CoA kinase: coaE (BZ23_179).

## Reaction sequence 41
Step 1: Pimeloyl-[acyl-carrier protein] <=> 8-Amino-7-oxononanoate. Pimeloyl-[acyl-carrier protein] + L-Alanine <=> 8-Amino-7-oxononanoate + Acyl-carrier protein + CO2 (R10124, EC 2.3.1.47). Catalysed by 8-amino-7-oxononanoate synthase: bioF (BZ23_776).
Step 2: New starting compound: Pimeloyl-CoA <=> 8-Amino-7-oxononanoate. Pimeloyl-CoA + L-Alanine <=> 8-Amino-7-oxononanoate + CoA + CO2 (R03210, EC 2.3.1.47). Catalysed by 8-amino-7-oxononanoate synthase: bioF.
Step 3: 8-Amino-7-oxononanoate <=> 7,8-Diaminononanoate. S-Adenosyl-L-methionine + 8-Amino-7-oxononanoate <=> S-Adenosyl-4-methylthio-2-oxobutanoate + 7,8-Diaminononanoate (R03231, EC 2.6.1.62). Catalysed by adenosylmethionine---8-amino-7-oxononanoate aminotransferase: bioA (BZ23_774).
Step 4: 7,8-Diaminononanoate <=> Dethiobiotin. ATP + 7,8-Diaminononanoate + CO2 <=> ADP + Orthophosphate + Dethiobiotin (R03182, EC 6.3.3.3). Catalysed by dethiobiotin synthetase: bioD (BZ23_1759), bioD (BZ23_778).
Step 5: Dethiobiotin <=> Biotin. Dethiobiotin + Sulfur donor + 2 S-Adenosyl-L-methionine + 2 e- + 2 H+ <=> Biotin + 2 L-Methionine + 2 5'-Deoxyadenosine (R01078, EC 2.8.1.6). Catalysed by biotin synthase: bioB (BZ23_775).

## Reaction sequence 42
Step 1: 3,4-Dihydroxyphenylacetate <=> 2-Hydroxy-5-carboxymethylmuconate semialdehyde. 3,4-Dihydroxyphenylacetate + Oxygen <=> 2-Hydroxy-5-carboxymethylmuconate semialdehyde (R03303, EC 1.13.11.15). Catalysed by 3,4-dihydroxyphenylacetate 2,3-dioxygenase: hpaD (BZ23_1268).
Step 2: 2-Hydroxy-5-carboxymethylmuconate semialdehyde <=> 5-Carboxymethyl-2-hydroxymuconate. 2-Hydroxy-5-carboxymethylmuconate semialdehyde + NAD+ + H2O <=> 5-Carboxymethyl-2-hydroxymuconate + NADH + H+ (R04418, EC 1.2.1.60). Catalysed by 5-carboxymethyl-2-hydroxymuconic-semialdehyde dehydrogenase: hpaE (BZ23_1267).
Step 3: 5-Carboxymethyl-2-hydroxymuconate <=> 5-Carboxy-2-oxohept-3-enedioate (R04379, EC 5.3.3.10). Catalysed by 5-carboxymethyl-2-hydroxymuconate isomerase: hpcD (BZ23_1269).
Step 4: 5-Carboxy-2-oxohept-3-enedioate <=> 2-Hydroxyhepta-2,4-dienedioate. 5-Carboxy-2-oxohept-3-enedioate <=> 2-Hydroxyhepta-2,4-dienedioate + CO2 (R04380, EC 4.1.1.68). Catalysed by 5-oxopent-3-ene-1,2,5-tricarboxylate decarboxylase / 2-hydroxyhepta-2,4-diene-1,7-dioate isomerase: hpaG (BZ23_1265), hpaG (BZ23_1266).
Step 5: 2-Hydroxyhepta-2,4-dienedioate <=> 2-Oxohept-3-enedioate. 2-Oxohept-3-enedioate <=> 2-Hydroxyhepta-2,4-dienedioate (R04134, EC 5.3.3.-). Catalysed by 5-oxopent-3-ene-1,2,5-tricarboxylate decarboxylase / 2-hydroxyhepta-2,4-diene-1,7-dioate isomerase: hpaG.

## Reaction sequence 43
Step 1: D-Galacturonate <=> D-Tagaturonate (R01983, EC 5.3.1.12). Catalysed by glucuronate isomerase: BZ23_3074.
Step 2: D-Tagaturonate <=> D-Altronate. D-Altronate + NAD+ <=> D-Tagaturonate + NADH + H+ (R02555, EC 1.1.1.58). Catalysed by tagaturonate reductase: BZ23_3073.
Step 3: D-Altronate <=> 2-Dehydro-3-deoxy-D-gluconate. D-Altronate <=> 2-Dehydro-3-deoxy-D-gluconate + H2O (R01540, EC 4.2.1.7). Catalysed by altronate hydrolase: BZ23_3072.
Step 4: 2-Dehydro-3-deoxy-D-gluconate <=> 2-Dehydro-3-deoxy-6-phospho-D-gluconate. Reaction R01541 (BZ23_3458), as in step 4 of reaction sequence 35.
Step 5: 2-Dehydro-3-deoxy-6-phospho-D-gluconate <=> Pyruvate + D-Glyceraldehyde 3-phosphate. Reaction R05605 (eda), as in step 5 of reaction sequence 35.

## Reaction sequence 44
Step 1: L-Arginine <=> N2-Succinyl-L-arginine. Succinyl-CoA + L-Arginine <=> CoA + N2-Succinyl-L-arginine (R00832, EC 2.3.1.109). Catalysed by arginine N-succinyltransferase: astA (BZ23_1517).
Step 2: N2-Succinyl-L-arginine <=> N2-Succinyl-L-ornithine. N2-Succinyl-L-arginine + 2 H2O <=> N2-Succinyl-L-ornithine + CO2 + 2 Ammonia (R04189, EC 3.5.3.23). Catalysed by succinylarginine dihydrolase: astB (BZ23_1519).
Step 3: N2-Succinyl-L-ornithine <=> N-Succinyl-L-glutamate 5-semialdehyde. N2-Succinyl-L-ornithine + 2-Oxoglutarate <=> N-Succinyl-L-glutamate 5-semialdehyde + L-Glutamate (R04217, EC 2.6.1.81). Catalysed by succinylornithine aminotransferase: astC (BZ23_1516).
Step 4: N-Succinyl-L-glutamate 5-semialdehyde <=> N-Succinyl-L-glutamate. N-Succinyl-L-glutamate 5-semialdehyde + NAD+ + H2O <=> N-Succinyl-L-glutamate + NADH + H+ (R05049, EC 1.2.1.71). Catalysed by succinylglutamic semialdehyde dehydrogenase: astD (BZ23_1518).
Step 5: N-Succinyl-L-glutamate <=> L-Glutamate. N-Succinyl-L-glutamate + H2O <=> L-Glutamate + Succinate (R00411, EC 3.5.1.96). Catalysed by succinylglutamate desuccinylase: astE (BZ23_1520).

## Reaction sequence 45
Step 1: GTP <=> (8S)-3',8-Cyclo-7,8-dihydroguanosine 5'-triphosphate. GTP + S-Adenosyl-L-methionine + Reduced acceptor <=> (8S)-3',8-Cyclo-7,8-dihydroguanosine 5'-triphosphate + 5'-Deoxyadenosine + L-Methionine + Acceptor (R09394, EC 4.1.99.22). Catalysed by GTP 3',8-cyclase: moaA (BZ23_784).
Step 2: (8S)-3',8-Cyclo-7,8-dihydroguanosine 5'-triphosphate <=> Precursor Z. (8S)-3',8-Cyclo-7,8-dihydroguanosine 5'-triphosphate + H2O <=> Precursor Z + Diphosphate (R11372, EC 4.6.1.17). Catalysed by cyclic pyranopterin monophosphate synthase: moaC (BZ23_785).
Step 3: Precursor Z <=> Molybdopterin. Precursor Z + 2 Thiocarboxy-[sulfur-carrier protein] <=> Molybdopterin + 2 Sulfur-carrier protein (R09395, EC 2.8.1.12). Catalysed by molybdopterin synthase catalytic subunit: moaE (BZ23_787).
Step 4: Molybdopterin <=> Adenylated molybdopterin. ATP + Molybdopterin <=> Diphosphate + Adenylated molybdopterin (R09726, EC 2.7.7.75). Catalysed by molybdopterin adenylyltransferase: mog (BZ23_85).
Step 5: Adenylated molybdopterin <=> Molybdoenzyme molybdenum cofactor. Adenylated molybdopterin + Molybdate <=> Molybdoenzyme molybdenum cofactor + AMP + H2O (R09735, EC 2.10.1.1). Catalysed by molybdopterin molybdotransferase: BZ23_1126.

## Reaction sequence 46 (genes listed for only part of it)
Step 1: L-Lysine <=> Cadaverine. L-Lysine <=> Cadaverine + CO2 (R00462, EC 4.1.1.18). Catalysed by lysine decarboxylase: BZ23_1158.
Step 2: Cadaverine <=> N-Hydroxycadaverine. Cadaverine + FADH2 + Oxygen <=> N-Hydroxycadaverine + FAD + H2O (R13598, EC 1.14.13.-). Catalysed by putrescine/cadaverine/1,3-diaminopropane N-hydroxylase: BZ23_1159.
Step 3: N-Hydroxycadaverine <=> N1-Hydroxy-N1-succinylcadaverine. N-Hydroxycadaverine + Succinyl-CoA <=> N1-Hydroxy-N1-succinylcadaverine + CoA (R13599, EC 2.3.1.-). Catalysed by hydroxycadaverine acyltransferase: BZ23_1160.
Step 4: N1-Hydroxy-N1-succinylcadaverine <=> Desferrioxamine G1. 3 N1-Hydroxy-N1-succinylcadaverine + ATP <=> Desferrioxamine G1 + Diphosphate + AMP + H2O (R13601, EC 6.3.2.-). Catalysed by desferrioxamine E synthetase: BZ23_1161.
Step 5: Desferrioxamine G1 <=> Desferrioxamine E. Desferrioxamine G1 + ATP <=> Desferrioxamine E + Diphosphate + AMP (R13602, EC 2.3.1.-). Catalysed by desferrioxamine E synthetase: BZ23_1161.
Step 6: From the product of step 2: N-Hydroxycadaverine <=> N-Hydroxy-N-acetylcadaverine. N-Hydroxycadaverine + Acetyl-CoA <=> N-Hydroxy-N-acetylcadaverine + CoA (R13600). Catalysed by hydroxycadaverine acyltransferase: BZ23_1160.
Step 7: N-Hydroxy-N-acetylcadaverine + N1-Hydroxy-N1-succinylcadaverine <=> Deferoxamine. Reaction R13603. No gene is listed for this step.

## Reaction sequence 47
Step 1: IMP <=> N6-(1,2-Dicarboxyethyl)-AMP. GTP + IMP + L-Aspartate <=> GDP + Orthophosphate + N6-(1,2-Dicarboxyethyl)-AMP (R01135, EC 6.3.4.4). Catalysed by adenylosuccinate synthase: purA (BZ23_4075).
Step 2: N6-(1,2-Dicarboxyethyl)-AMP <=> AMP. N6-(1,2-Dicarboxyethyl)-AMP <=> Fumarate + AMP (R01083, EC 4.3.2.2). Catalysed by adenylosuccinate lyase: purB.
Step 3: AMP <=> ADP. ATP + AMP <=> 2 ADP (R00127, EC 2.7.4.3). Catalysed by adenylate kinase: adk (BZ23_515).
Step 4: ADP <=> ATP. ATP + NDP <=> ADP + Nucleoside triphosphate (R00331, EC 2.7.4.6). Catalysed by nucleoside-diphosphate kinase: ndk.

## Reaction sequence 48
Step 1: D-Ribulose 5-phosphate <=> D-Arabinose 5-phosphate. D-Arabinose 5-phosphate <=> D-Ribulose 5-phosphate (R01530, EC 5.3.1.13). Catalysed by arabinose-5-phosphate isomerase: BZ23_3117.
Step 2: D-Arabinose 5-phosphate <=> 3-Deoxy-D-manno-octulosonate 8-phosphate. 3-Deoxy-D-manno-octulosonate 8-phosphate + Orthophosphate <=> Phosphoenolpyruvate + D-Arabinose 5-phosphate + H2O (R03254, EC 2.5.1.55). Catalysed by 2-dehydro-3-deoxyphosphooctonate aldolase (KDO 8-P synthase): kdsA (BZ23_1569).
Step 3: 3-Deoxy-D-manno-octulosonate 8-phosphate <=> 3-Deoxy-D-manno-octulosonate. 3-Deoxy-D-manno-octulosonate 8-phosphate + H2O <=> 3-Deoxy-D-manno-octulosonate + Orthophosphate (R03350, EC 3.1.3.45). Catalysed by 3-deoxy-D-manno-octulosonate 8-phosphate phosphatase (KDO 8-P phosphatase): kdsC (BZ23_3118).
Step 4: 3-Deoxy-D-manno-octulosonate <=> CMP-3-deoxy-D-manno-octulosonate. CTP + 3-Deoxy-D-manno-octulosonate <=> Diphosphate + CMP-3-deoxy-D-manno-octulosonate (R03351, EC 2.7.7.38). Catalysed by 3-deoxy-manno-octulosonate cytidylyltransferase (CMP-KDO synthetase): kdsB (BZ23_1038).

## Reaction sequence 49
Step 1: Sulfate <=> Adenylyl sulfate. ATP + Sulfate <=> Diphosphate + Adenylyl sulfate (R00529, EC 2.7.7.4). Catalysed by sulfate adenylyltransferase subunit 1: cysN (BZ23_242); sulfate adenylyltransferase subunit 2: cysD (BZ23_241).
Step 2: Adenylyl sulfate <=> 3'-Phosphoadenylyl sulfate. ATP + Adenylyl sulfate <=> ADP + 3'-Phosphoadenylyl sulfate (R00509, EC 2.7.1.25). Catalysed by adenylylsulfate kinase: cysC (BZ23_243).
Step 3: 3'-Phosphoadenylyl sulfate <=> Sulfite. Thioredoxin + 3'-Phosphoadenylyl sulfate <=> Thioredoxin disulfide + Sulfite + Adenosine 3',5'-bisphosphate (R02021, EC 1.8.4.8). Catalysed by phosphoadenosine phosphosulfate reductase: cysH (BZ23_237).
Step 4: Sulfite <=> Hydrogen sulfide. Hydrogen sulfide + 3 NADP+ + 3 H2O <=> Sulfite + 3 NADPH + 3 H+ (R00858, EC 1.8.1.2). Catalysed by sulfite reductase (NADPH) flavoprotein alpha-component: BZ23_235; sulfite reductase (NADPH) hemoprotein beta-component: cysI (BZ23_236).

## Reaction sequence 50
Step 1: Glycine + Lipoylprotein <=> [Protein]-S8-aminomethyldihydrolipoyllysine + CO2 (R03425, EC 1.4.4.2). Catalysed by glycine cleavage system P protein (glycine dehydrogenase): gcvP (BZ23_2744).
Step 2: [Protein]-S8-aminomethyldihydrolipoyllysine + Tetrahydrofolate <=> Dihydrolipoylprotein + 5,10-Methylenetetrahydrofolate + Ammonia (R04125, EC 2.1.2.10). Catalysed by glycine cleavage system T protein (aminomethyltransferase): gcvT (BZ23_2746).
Step 3: Dihydrolipoylprotein <=> Lipoylprotein. Dihydrolipoylprotein + NAD+ <=> Lipoylprotein + NADH + H+ (R03815, EC 1.8.1.4). Catalysed by dihydrolipoyl dehydrogenase: lpdA, BZ23_3736.
Step 4: From the substrate of step 2: Glycine + Tetrahydrofolate <=> Ammonia + 5,10-Methylenetetrahydrofolate. Glycine + Tetrahydrofolate + NAD+ <=> 5,10-Methylenetetrahydrofolate + Ammonia + CO2 + NADH + H+ (R01221, EC 1.4.1.27). Catalysed by glycine cleavage system P protein (glycine dehydrogenase): gcvP; dihydrolipoyl dehydrogenase: lpdA, BZ23_3736; glycine cleavage system T protein (aminomethyltransferase): gcvT; glycine cleavage system H protein: gcvH (BZ23_2745).

## Reaction sequence 51
Step 1: D-Galactose <=> alpha-D-Galactose (R10619, EC 5.1.3.3). Catalysed by aldose 1-epimerase: galM (BZ23_760).
Step 2: alpha-D-Galactose <=> alpha-D-Galactose 1-phosphate. ATP + alpha-D-Galactose <=> ADP + alpha-D-Galactose 1-phosphate (R01092, EC 2.7.1.6). Catalysed by galactokinase: galK (BZ23_761).
Step 3: alpha-D-Galactose 1-phosphate + UDP-glucose <=> UDP-alpha-D-galactose + D-Glucose 1-phosphate. UDP-glucose + alpha-D-Galactose 1-phosphate <=> D-Glucose 1-phosphate + UDP-alpha-D-galactose (R00955, EC 2.7.7.12). Catalysed by UDPglucose--hexose-1-phosphate uridylyltransferase: galT (BZ23_762).
Step 4: UDP-alpha-D-galactose <=> UDP-glucose. UDP-glucose <=> UDP-alpha-D-galactose (R00291, EC 5.1.3.2). Catalysed by UDP-glucose 4-epimerase: galE (BZ23_763).

## Reaction sequence 52
Step 1: 3-Methyl-2-oxobutanoic acid + Acetyl-CoA <=> alpha-Isopropylmalate. alpha-Isopropylmalate + CoA <=> Acetyl-CoA + 3-Methyl-2-oxobutanoic acid + H2O (R01213, EC 2.3.3.13). Catalysed by 2-isopropylmalate synthase: leuA (BZ23_148).
Step 2: alpha-Isopropylmalate => (2R,3S)-3-Isopropylmalate. alpha-Isopropylmalate <=> 2-Isopropylmaleate + H2O (R03968, EC 4.2.1.33). Catalysed by 3-isopropylmalate/(R)-2-methylmalate dehydratase large subunit: leuC (BZ23_146); 3-isopropylmalate/(R)-2-methylmalate dehydratase small subunit: leuD (BZ23_145). Then: (2R,3S)-3-Isopropylmalate <=> 2-Isopropylmaleate + H2O (R04001, EC 4.2.1.33). Catalysed by 3-isopropylmalate/(R)-2-methylmalate dehydratase large subunit: leuC; 3-isopropylmalate/(R)-2-methylmalate dehydratase small subunit: leuD.
Step 3: (2R,3S)-3-Isopropylmalate <=> 4-Methyl-2-oxopentanoate. (2R,3S)-3-Isopropylmalate + NAD+ <=> (2S)-2-Isopropyl-3-oxosuccinate + NADH + H+ (R04426, EC 1.1.1.85). Catalysed by 3-isopropylmalate dehydrogenase: leuB (BZ23_147). Then: 4-Methyl-2-oxopentanoate + CO2 <=> (2S)-2-Isopropyl-3-oxosuccinate (R01652). Non-enzymatic.

## Reaction sequence 53 (genes listed for only part of it)
Step 1: Acetyl-CoA <=> Malonyl-CoA. ATP + Acetyl-CoA + HCO3- <=> ADP + Orthophosphate + Malonyl-CoA (R00742, EC 6.4.1.2). Catalysed by acetyl-CoA carboxylase, biotin carboxylase subunit: accC (BZ23_3171); acetyl-CoA carboxylase carboxyl transferase subunit alpha: accA (BZ23_2580); acetyl-CoA carboxylase carboxyl transferase subunit beta: accD (BZ23_2196); acetyl-CoA carboxylase biotin carboxyl carrier protein: accB (BZ23_3170).
Step 2: Malonyl-CoA <=> Malonyl-[acyl-carrier protein]. Malonyl-CoA + Acyl-carrier protein <=> CoA + Malonyl-[acyl-carrier protein] (R01626, EC 2.3.1.39). Catalysed by [acyl-carrier-protein] S-malonyltransferase: pksC (BZ23_1096), fabD (BZ23_2052).
Step 3: From the substrate of step 1: Acetyl-CoA <=> Acetyl-[acyl-carrier protein]. Reaction R01624. No gene is listed for this step.
Step 4: Acetyl-[acyl-carrier protein] + Malonyl-[acyl-carrier protein] <=> Acetoacetyl-[acp]. Reaction R04355 (BZ23_1088, fabB, fabF), as in step 1 of reaction sequence 1.
  Alternative to steps 3-4: Acetyl-CoA + Malonyl-[acyl-carrier protein] <=> Acetoacetyl-[acp]. Acetyl-CoA + Malonyl-[acyl-carrier protein] <=> Acetoacetyl-[acp] + CoA + CO2 (R10707, EC 2.3.1.180). Catalysed by 3-oxoacyl-[acyl-carrier-protein] synthase III: BZ23_1528, fabH (BZ23_2053).

## Reaction sequence 54
Step 1: Pyruvate + Thiamin diphosphate => 2-(alpha-Hydroxyethyl)thiamine diphosphate. Pyruvate + Thiamin diphosphate <=> 2-(alpha-Hydroxyethyl)thiamine diphosphate + CO2 (R00014, EC 1.2.4.1, 2.2.1.6). Catalysed by pyruvate dehydrogenase E1 component: aceE (BZ23_190); acetolactate synthase I/II/III large subunit: ilvB; acetolactate synthase I/III small subunit: ilvN; acetolactate synthase II small subunit: ilvM.
Step 2: 2-(alpha-Hydroxyethyl)thiamine diphosphate + Enzyme N6-(lipoyl)lysine <=> [Dihydrolipoyllysine-residue acetyltransferase] S-acetyldihydrolipoyllysine + Thiamin diphosphate (R03270, EC 1.2.4.1). Catalysed by pyruvate dehydrogenase E1 component: aceE.
Step 3: [Dihydrolipoyllysine-residue acetyltransferase] S-acetyldihydrolipoyllysine => Acetyl-CoA + Enzyme N6-(dihydrolipoyl)lysine. Acetyl-CoA + Enzyme N6-(dihydrolipoyl)lysine <=> CoA + [Dihydrolipoyllysine-residue acetyltransferase] S-acetyldihydrolipoyllysine (R02569, EC 2.3.1.12). Catalysed by pyruvate dehydrogenase E2 component (dihydrolipoyllysine-residue acetyltransferase): aceF (BZ23_191).
  Alternative to steps 1-3: Pyruvate <=> Acetyl-CoA. Pyruvate + CoA + NAD+ <=> Acetyl-CoA + CO2 + NADH + H+ (R00209, EC 1.2.1.104). Catalysed by pyruvate dehydrogenase E1 component: aceE; dihydrolipoyl dehydrogenase: lpdA, BZ23_3736; pyruvate dehydrogenase E2 component (dihydrolipoyllysine-residue acetyltransferase): aceF. Alternatively: 2 Reduced ferredoxin + Acetyl-CoA + CO2 + 2 H+ <=> 2 Oxidized ferredoxin + Pyruvate + CoA (R01196, EC 1.2.7.1). Catalysed by pyruvate-ferredoxin/flavodoxin oxidoreductase: nifJ (BZ23_1820). Alternatively: Pyruvate + CoA + Oxidized flavodoxin <=> Acetyl-CoA + CO2 + Reduced flavodoxin (R10866, EC 1.2.8.1). Catalysed by pyruvate-ferredoxin/flavodoxin oxidoreductase: nifJ.
Step 4: Enzyme N6-(dihydrolipoyl)lysine <=> Enzyme N6-(lipoyl)lysine. Reaction R07618 (lpdA, BZ23_3736), as in step 6 of reaction sequence 6.

## Reaction sequence 55 (genes listed for only part of it)
Step 1: D-Glucose 1-phosphate <=> UDP-glucose. UTP + D-Glucose 1-phosphate <=> Diphosphate + UDP-glucose (R00289, EC 2.7.7.9). Catalysed by UTP--glucose-1-phosphate uridylyltransferase: galU (BZ23_1168), galU (BZ23_1169).
Step 2: UDP-glucose <=> Amylose. Reaction R00292. No gene is listed for this step.
Step 3: From the substrate of step 1: D-Glucose 1-phosphate <=> ADP-glucose. ATP + D-Glucose 1-phosphate <=> Diphosphate + ADP-glucose (R00948, EC 2.7.7.27). Catalysed by glucose-1-phosphate adenylyltransferase: glgC (BZ23_3410).
Step 4: ADP-glucose <=> Amylose. ADP-glucose + Amylose <=> ADP + Amylose (R02421, EC 2.4.1.21). Catalysed by starch synthase: glgA (BZ23_3409).
Step 5: Amylose <=> Starch (R02110, EC 2.4.1.18). Catalysed by 1,4-alpha-glucan branching enzyme: glgB (BZ23_3412).

## Reaction sequence 56
Step 1: Octanoyl-[acp] <=> [Lipoyl-carrier protein E2]-N6-octanoyl-L-lysine. Octanoyl-[acp] + Lipoyl-carrier protein E2 <=> [Lipoyl-carrier protein E2]-N6-octanoyl-L-lysine + Acyl-carrier protein (R12427, EC 2.3.1.181). Catalysed by lipoyl(octanoyl) transferase: lipB (BZ23_620).
Step 2: [Lipoyl-carrier protein E2]-N6-octanoyl-L-lysine <=> Enzyme N6-(dihydrolipoyl)lysine. [Lipoyl-carrier protein E2]-N6-octanoyl-L-lysine + [Fe-S] cluster scaffold protein carrying a [4Fe-4S]2+ cluster + 2 S-Adenosyl-L-methionine + 2 Reduced [2Fe-2S] ferredoxin + 8 H+ <=> Enzyme N6-(dihydrolipoyl)lysine + [Fe-S] cluster scaffold protein + 2 Hydrogen sulfide + 4 Fe2+ + 2 L-Methionine + 2 5'-Deoxyadenosine + 2 Oxidized [2Fe-2S] ferredoxin (R12423, EC 2.8.1.8). Catalysed by lipoyl synthase: lipA (BZ23_619).
Step 3: From the substrate of step 1: Octanoyl-[acp] <=> [Glycine cleavage system H]-N6-octanoyl-L-lysine. Octanoyl-[acp] + Glycine cleavage system H <=> [Glycine cleavage system H]-N6-octanoyl-L-lysine + Acyl-carrier protein (R12428, EC 2.3.1.181). Catalysed by lipoyl(octanoyl) transferase: lipB.
Step 4: [Glycine cleavage system H]-N6-octanoyl-L-lysine <=> Dihydrolipoylprotein. [Glycine cleavage system H]-N6-octanoyl-L-lysine + [Fe-S] cluster scaffold protein carrying a [4Fe-4S]2+ cluster + 2 S-Adenosyl-L-methionine + 2 Reduced [2Fe-2S] ferredoxin + 8 H+ <=> Dihydrolipoylprotein + [Fe-S] cluster scaffold protein + 2 Hydrogen sulfide + 4 Fe2+ + 2 L-Methionine + 2 5'-Deoxyadenosine + 2 Oxidized [2Fe-2S] ferredoxin (R12424, EC 2.8.1.8). Catalysed by lipoyl synthase: lipA.

## Reaction sequence 57
Step 1: L-Lysine <=> N6-Hydroxy-L-lysine. L-Lysine + Oxygen + NADPH + H+ <=> N6-Hydroxy-L-lysine + NADP+ + H2O (R00448, EC 1.14.13.59). Catalysed by lysine N6-hydroxylase: iucD (BZ23_2827).
Step 2: N6-Hydroxy-L-lysine <=> N6-Acetyl-N6-hydroxy-L-lysine. Acetyl-CoA + N6-Hydroxy-L-lysine <=> CoA + N6-Acetyl-N6-hydroxy-L-lysine (R03168, EC 2.3.1.102). Catalysed by acetyl CoA:N6-hydroxylysine acetyl transferase: BZ23_2825.
Step 3: N6-Acetyl-N6-hydroxy-L-lysine + Citrate <=> N2-Citryl-N6-acetyl-N6-hydroxy-L-lysine. Citrate + N6-Acetyl-N6-hydroxy-L-lysine + ATP <=> N2-Citryl-N6-acetyl-N6-hydroxy-L-lysine + AMP + Diphosphate (R10090, EC 6.3.2.38). Catalysed by N2-citryl-N6-acetyl-N6-hydroxylysine synthase: BZ23_2824.
Step 4: N2-Citryl-N6-acetyl-N6-hydroxy-L-lysine <=> Aerobactin. N2-Citryl-N6-acetyl-N6-hydroxy-L-lysine + N6-Acetyl-N6-hydroxy-L-lysine + ATP <=> Aerobactin + AMP + Diphosphate (R10091, EC 6.3.2.39). Catalysed by aerobactin synthase: BZ23_2826.

## Reaction sequence 58
Step 1: Sedoheptulose 7-phosphate <=> D-glycero-alpha-D-manno-Heptose 7-phosphate (R09769, EC 5.3.1.28). Catalysed by D-sedoheptulose 7-phosphate isomerase: gmhA.
Step 2: D-glycero-alpha-D-manno-Heptose 7-phosphate <=> D-glycero-alpha-D-manno-Heptose 1,7-bisphosphate. D-glycero-alpha-D-manno-Heptose 7-phosphate + ATP <=> D-glycero-alpha-D-manno-Heptose 1,7-bisphosphate + ADP (R09770, EC 2.7.1.168). Catalysed by D-glycero-alpha-D-manno-heptose-7-phosphate kinase: BZ23_530.
Step 3: D-glycero-alpha-D-manno-Heptose 1,7-bisphosphate <=> D-glycero-alpha-D-manno-Heptose 1-phosphate. D-glycero-alpha-D-manno-Heptose 1,7-bisphosphate + H2O <=> D-glycero-alpha-D-manno-Heptose 1-phosphate + Orthophosphate (R09771, EC 3.1.3.83). Catalysed by D-glycero-D-manno-heptose 1,7-bisphosphate phosphatase: gmhB.
Step 4: D-glycero-alpha-D-manno-Heptose 1-phosphate <=> GDP-D-glycero-alpha-D-manno-heptose. D-glycero-alpha-D-manno-Heptose 1-phosphate + GTP <=> GDP-D-glycero-alpha-D-manno-heptose + Diphosphate (R09772, EC 2.7.7.71). Catalysed by D-glycero-alpha-D-manno-heptose 1-phosphate guanylyltransferase: BZ23_532.

## Reaction sequence 59
Step 1: D-Glucose 1-phosphate <=> dTDP-glucose. dTTP + D-Glucose 1-phosphate <=> Diphosphate + dTDP-glucose (R02328, EC 2.7.7.24). Catalysed by glucose-1-phosphate thymidylyltransferase: rfbA (BZ23_3796).
Step 2: dTDP-glucose <=> dTDP-4-oxo-6-deoxy-D-glucose. dTDP-glucose <=> dTDP-4-oxo-6-deoxy-D-glucose + H2O (R06513, EC 4.2.1.46). Catalysed by dTDP-glucose 4,6-dehydratase: rfbB (BZ23_3795).
Step 3: dTDP-4-oxo-6-deoxy-D-glucose <=> dTDP-4-amino-4,6-dideoxy-D-galactose. dTDP-4-amino-4,6-dideoxy-D-galactose + 2-Oxoglutarate <=> dTDP-4-oxo-6-deoxy-D-glucose + L-Glutamate (R04438, EC 2.6.1.59). Catalysed by dTDP-4-amino-4,6-dideoxygalactose transaminase: wecE (BZ23_3798).
Step 4: dTDP-4-amino-4,6-dideoxy-D-galactose <=> dTDP-4-acetamido-4,6-dideoxy-alpha-D-galactose. Acetyl-CoA + dTDP-4-amino-4,6-dideoxy-D-galactose <=> CoA + dTDP-4-acetamido-4,6-dideoxy-alpha-D-galactose (R10142, EC 2.3.1.210). Catalysed by dTDP-4-amino-4,6-dideoxy-D-galactose acyltransferase: wecD (BZ23_3797).

## Reaction sequence 60
Step 1: 3-Phospho-D-glycerate <=> 3-Phosphonooxypyruvate. 3-Phospho-D-glycerate + NAD+ <=> 3-Phosphonooxypyruvate + NADH + H+ (R01513, EC 1.1.1.95). Catalysed by D-3-phosphoglycerate dehydrogenase / 2-oxoglutarate reductase: serA (BZ23_2753), BZ23_926.
Step 2: 3-Phosphonooxypyruvate <=> O-Phospho-L-serine. O-Phospho-L-serine + 2-Oxoglutarate <=> 3-Phosphonooxypyruvate + L-Glutamate (R04173, EC 2.6.1.52). Catalysed by phosphoserine aminotransferase: serC.
Step 3: O-Phospho-L-serine <=> L-Serine. O-Phospho-L-serine + H2O <=> L-Serine + Orthophosphate (R00582, EC 3.1.3.3). Catalysed by phosphoserine phosphatase: serB (BZ23_61).

## Reaction sequence 61
Step 1: Chorismate <=> Prephenate (R01715, EC 5.4.99.5). Catalysed by chorismate mutase: BZ23_989; chorismate mutase / prephenate dehydratase: BZ23_325; chorismate mutase / prephenate dehydrogenase: tyrA (BZ23_324).
Step 2: Prephenate <=> Phenylpyruvate. Prephenate <=> Phenylpyruvate + H2O + CO2 (R01373, EC 4.2.1.51, 4.2.1.91). Catalysed by cyclohexadienyl dehydratase: BZ23_264; chorismate mutase / prephenate dehydratase: BZ23_325.
Step 3: Phenylpyruvate <=> L-Phenylalanine. L-Phenylalanine + 2-Oxoglutarate <=> Phenylpyruvate + L-Glutamate (R00694, EC 2.6.1.1, 2.6.1.57, 2.6.1.9). Catalysed by aspartate aminotransferase: aspC (BZ23_1047); histidinol-phosphate aminotransferase: hisC; aromatic-amino-acid transaminase: tyrB.

## Reaction sequence 62
Step 1: Chorismate <=> Prephenate. Reaction R01715 (BZ23_989, BZ23_325, tyrA), as in step 1 of reaction sequence 61.
Step 2: Prephenate <=> 3-(4-Hydroxyphenyl)pyruvate. Prephenate + NAD+ <=> 3-(4-Hydroxyphenyl)pyruvate + CO2 + NADH + H+ (R01728, EC 1.3.1.12). Catalysed by chorismate mutase / prephenate dehydrogenase: tyrA.
Step 3: 3-(4-Hydroxyphenyl)pyruvate <=> L-Tyrosine. L-Tyrosine + 2-Oxoglutarate <=> 3-(4-Hydroxyphenyl)pyruvate + L-Glutamate (R00734, EC 2.6.1.1, 2.6.1.57, 2.6.1.9). Catalysed by aspartate aminotransferase: aspC; histidinol-phosphate aminotransferase: hisC; aromatic-amino-acid transaminase: tyrB.

## Reaction sequence 63
Step 1: L-Glutamate <=> L-Glutamyl 5-phosphate. ATP + L-Glutamate <=> ADP + L-Glutamyl 5-phosphate (R00239, EC 2.7.2.11). Catalysed by glutamate 5-kinase: proB (BZ23_426).
Step 2: L-Glutamyl 5-phosphate <=> L-Glutamate 5-semialdehyde. L-Glutamate 5-semialdehyde + Orthophosphate + NADP+ <=> L-Glutamyl 5-phosphate + NADPH + H+ (R03313, EC 1.2.1.41). Catalysed by glutamate-5-semialdehyde dehydrogenase: proA (BZ23_427).
Step 3: L-Glutamate 5-semialdehyde <=> (S)-1-Pyrroline-5-carboxylate. L-Glutamate 5-semialdehyde <=> (S)-1-Pyrroline-5-carboxylate + H2O (R03314). Non-enzymatic.
Step 4: (S)-1-Pyrroline-5-carboxylate <=> L-Proline. L-Proline + NADP+ <=> (S)-1-Pyrroline-5-carboxylate + NADPH + H+ (R01251, EC 1.5.1.2). Catalysed by pyrroline-5-carboxylate reductase: proC (BZ23_2779).

## Reaction sequence 64
Step 1: Choline <=> Betaine aldehyde. Choline + Acceptor <=> Betaine aldehyde + Reduced acceptor (R01025, EC 1.1.99.1). Catalysed by choline dehydrogenase: betA (BZ23_789).
Step 2: Betaine aldehyde <=> Betaine. Betaine aldehyde + NAD+ + H2O <=> Betaine + NADH + 2 H+ (R02565, EC 1.2.1.8). Catalysed by betaine-aldehyde dehydrogenase: betB (BZ23_790). Alternatively: Betaine aldehyde + NADP+ + H2O <=> Betaine + NADPH + 2 H+ (R02566, EC 1.2.1.8). Catalysed by betaine-aldehyde dehydrogenase: betB.

## Reaction sequence 65
Step 1: Nitrate <=> Nitrite. Nitrite + Acceptor + H2O <=> Nitrate + Reduced acceptor (R00798, EC 1.7.99.-). Catalysed by nitrate reductase (cytochrome): napA (BZ23_2348); nitrate reductase (cytochrome), electron transfer subunit: BZ23_2347. Alternatively: 2 Ferrocytochrome + Nitrate <=> 2 Ferricytochrome + Nitrite + H2O (R03071, EC 1.9.6.1). Catalysed by nitrate reductase (cytochrome): napA.
Step 2: Nitrite <=> Ammonia. Ammonia + 3 NAD+ + 2 H2O <=> Nitrite + 3 NADH + 3 H+ (R00787, EC 1.7.1.15). Catalysed by nitrite reductase (NADH) large subunit: nirB (BZ23_3360); nitrite reductase (NADH) small subunit: nirD (BZ23_3361).

Name of this pathway: Metabolic pathways - Yersinia pseudotuberculosis 1
KEGG pathway ypc01100
